Tryptophan metabolism in Lacticaseibacillus casei LcA
Subsystem of Lactobacillus casei LcA strain Actimel (Tjmoutinho/Lactobacillus), a genome-scale metabolic model of Lacticaseibacillus casei LcA. It holds 3 reactions and 2 genes.
The model file names no subsystems; reactions are grouped by the subsystem or pathway that their identifiers have in BiGG, VMH, KEGG or MetaCyc, so a group may be only a fragment of its pathway.

- H2O + NADP + 5-(2'-Formylethyl)-4,6-dihydroxypicolinate <-> NADPH + 2 H+ + 5-(2'-Carboxyethyl)-4,6-dihydroxypicolinate in the cytosol. rxn03366 (EC 1.2.1.-), encoded by 1312920_._5_._peg_._107.
- H2O + NAD + 5-(2'-Formylethyl)-4,6-dihydroxypicolinate <-> NADH + 2 H+ + 5-(2'-Carboxyethyl)-4,6-dihydroxypicolinate in the cytosol. rxn03365 (EC 1.2.1.-), encoded by 1312920_._5_._peg_._107.
- NAD + CoA + H+ + 2-Oxoadipate <-> NADH + CO2 + Glutaryl-CoA in the cytosol. 2-oxoadipate dehydrogenase complex (EC 1.2.4.2, 1.8.1.4, 2.3.1.61), encoded by 1312920_._5_._peg_._513.

Genes: 1312920_._5_._peg_._107, 1312920_._5_._peg_._513